One subsystem of bin40.mdl (vicru93/Community-scale-metabolic-modelling-in-AD), a genome-scale metabolic model of an organism or community that the file does not name: 15 reactions and 32 genes.
The model file names no subsystems; reactions are grouped by the subsystem or pathway that their identifiers have in BiGG, VMH, KEGG or MetaCyc, so a group may be only a fragment of its pathway.

1. ATP:L-aspartate 4-phosphotransferase, EC 2.7.2.4
   ATP + L-Aspartate <=> ADP + 4-Phospho-L-aspartate  (cytosol)
   Genes: bin40.fa_assembly.RAST.CDS.8_mRNA and bin40.fa_assembly.RAST.CDS.8

2. L-Aspartate-4-semialdehyde:NADP+ oxidoreductase (phosphorylating), EC 1.2.1.11
   NADPH + H+ + 4-Phospho-L-aspartate => NADP + Phosphate + L-Aspartate4-semialdehyde  (cytosol)
   Genes: bin40.fa_assembly.RAST.CDS.806 and bin40.fa_assembly.RAST.CDS.806_mRNA

3. L-Homoserine:NAD+ oxidoreductase, EC 1.1.1.3
   NAD + L-Homoserine <=> NADH + H+ + L-Aspartate4-semialdehyde  (cytosol)
   Genes: bin40.fa_assembly.RAST.CDS.1010 and bin40.fa_assembly.RAST.CDS.1488_mRNA and bin40.fa_assembly.RAST.CDS.1010_mRNA and bin40.fa_assembly.RAST.CDS.1488

4. L-Homoserine:NADP+ oxidoreductase, EC 1.1.1.3
   NADP + L-Homoserine <=> NADPH + H+ + L-Aspartate4-semialdehyde  (cytosol)
   Genes: bin40.fa_assembly.RAST.CDS.1010 and bin40.fa_assembly.RAST.CDS.1488_mRNA and bin40.fa_assembly.RAST.CDS.1010_mRNA and bin40.fa_assembly.RAST.CDS.1488

5. O-phospho-L-serine phosphohydrolase, EC 3.1.3.3
   H2O + phosphoserine => Phosphate + L-Serine  (cytosol)
   Genes: bin40.fa_assembly.RAST.CDS.575_mRNA and bin40.fa_assembly.RAST.CDS.575

6. L-serine ammonia-lyase, EC 4.3.1.17, 4.3.1.19
   L-Serine => NH3 + Pyruvate  (cytosol)
   Genes: bin40.fa_assembly.RAST.CDS.1159

7. 5,10-Methylenetetrahydrofolate:glycine hydroxymethyltransferase, EC 2.1.2.1
   H2O + Glycine + 5-10-Methylenetetrahydrofolate <=> L-Serine + Tetrahydrofolate  (cytosol)
   Genes: bin40.fa_assembly.RAST.CDS.1561_mRNA and bin40.fa_assembly.RAST.CDS.1561

8. O-phospho-L-homoserine phosphate-lyase (adding water;L-threonine-forming), EC 4.2.3.1, 4.2.99.2
   H2O + O-Phospho-L-homoserine => Phosphate + L-Threonine  (cytosol)
   Genes: bin40.fa_assembly.RAST.CDS.539_mRNA and bin40.fa_assembly.RAST.CDS.539

9. L-threonine ammonia-lyase (2-oxobutanoate-forming), EC 4.3.1.19
   L-Threonine => NH3 + 2-Oxobutyrate  (cytosol)
   Genes: bin40.fa_assembly.RAST.CDS.1159

10. L-threonine acetaldehyde-lyase (glycine-forming), EC 4.1.2.5
   L-Threonine <=> Glycine + Acetaldehyde  (cytosol)
   Genes: bin40.fa_assembly.RAST.CDS.1543 and bin40.fa_assembly.RAST.CDS.1543_mRNA

11. L-Allothreonine acetaldehyde-lyase, EC 4.1.2.48, 4.1.2.49, 4.1.2.5
   L-Allothreonine <=> Glycine + Acetaldehyde  (cytosol)
   Genes: bin40.fa_assembly.RAST.CDS.1543 and bin40.fa_assembly.RAST.CDS.1543_mRNA

12. Succinyl-CoA:glycine C-succinyl-transferase(decarboxylating), EC 2.3.1.37
   Glycine + H+ + Succinyl-CoA => CoA + CO2 + 5-Aminolevulinate  (cytosol)

13. 3-Phospho-D-glycerate:NAD+ 2-oxidoreductase, EC 1.1.1.95
   NAD + 3-Phosphoglycerate <=> NADH + H+ + 3-Phosphonooxypyruvate  (cytosol)
   Genes: bin40.fa_assembly.RAST.CDS.1663_mRNA and bin40.fa_assembly.RAST.CDS.1442 and bin40.fa_assembly.RAST.CDS.1442_mRNA and bin40.fa_assembly.RAST.CDS.887 and bin40.fa_assembly.RAST.CDS.887_mRNA and bin40.fa_assembly.RAST.CDS.1663

14. 3-Phosphoserine:2-oxoglutarate aminotransferase, EC 2.6.1.52
   2-Oxoglutarate + phosphoserine <=> L-Glutamate + 3-Phosphonooxypyruvate  (cytosol)
   Genes: bin40.fa_assembly.RAST.CDS.888 and bin40.fa_assembly.RAST.CDS.888_mRNA

15. choline dehydrogenase, EC 1.1.1.1
   NAD + Choline <=> NADH + H+ + Betaine aldehyde  (cytosol)
   Genes: bin40.fa_assembly.RAST.CDS.1170 and bin40.fa_assembly.RAST.CDS.1653_mRNA and bin40.fa_assembly.RAST.CDS.148_mRNA and bin40.fa_assembly.RAST.CDS.1445 and bin40.fa_assembly.RAST.CDS.148 and bin40.fa_assembly.RAST.CDS.1653 and bin40.fa_assembly.RAST.CDS.1445_mRNA

Subsystem: Glycine, serine and threonine metabolism